One subsystem of Nostoc-punctiforme (paromita98/RECONSTRUCTION-OF-GENOME-SCALE-METABOLIC-MODEL), a genome-scale metabolic model of Nostoc punctiforme: 21 reactions and 2 genes.

1. Palmitoyl-CoA hydrolase, EC 3.1.2.2
   H2O + Palmitoyl-CoA -> H+ + CoA + Palmitate  (cytosol)
   KEGG R01274; MetaNetX MNXR99131

2. FMNH2:NADP+ oxidoreductase, EC 1.5.1.38
   2 H+ + NADPH + FMN -> NADP + FMNH2  (cytosol)
   KEGG R05706; MetaNetX MNXR99597

3. Dodecanoyl-[acyl-carrier-protein] hydrolase, EC 3.1.2.21
   H2O + Dodecanoyl-ACP -> H+ + ACP + ddca  (cytosol)
   Genes: NC_010628_1_1769438_1766838 or NC_010628_1_612403_610106
   KEGG R04014; MetaNetX MNXR108591

4. fatty-acyl-ACP hydrolase, EC 3.1.2.14
   H2O + Decanoyl-ACP -> H+ + ACP + Decanoate  (cytosol)
   KEGG R08158; MetaNetX MNXR111735

5. fatty-acyl-ACP hydrolase, EC 3.1.2.14
   H2O + Myristoyl-ACP -> H+ + ACP + Myristic acid  (cytosol)
   KEGG R08159; MetaNetX MNXR111736

6. fatty-acyl-ACP hydrolase, EC 3.1.2.14
   H2O + Octanoyl-ACP -> H+ + ACP + octanoate  (cytosol)
   KEGG R08157; MetaNetX MNXR111734

7. decanoyl-CoA hydrolase, EC 3.1.2.2
   H2O + Decanoyl-CoA -> H+ + CoA + Decanoate  (cytosol)
   MetaNetX MNXR122908

8. lauroyl-CoA hydrolase, EC 3.1.2.2
   H2O + Lauroyl-CoA -> H+ + CoA + ddca  (cytosol)
   MetaNetX MNXR122907

9. myristoyl-CoA hydrolase, EC 3.1.2.2
   H2O + Myristoyl-CoA -> H+ + CoA + Myristic acid  (cytosol)
   MetaNetX MNXR122906

10. Stearoyl-CoA hydrolase, EC 3.1.2.2
   H2O + strcoa -> H+ + CoA + ocdca  (cytosol)
   KEGG R08174; MetaNetX MNXR99133

11. fatty-acyl-ACP hydrolase, EC 3.1.2.14
   H2O + Octadecanoyl-ACP -> H+ + ACP + ocdca  (cytosol)

12. Icosanoyl-CoA hydrolase, EC 3.1.2.2
   H2O + Icosanoyl-CoA -> 2 H+ + CoA + Arachidic acid  (cytosol)
   KEGG R08175; MetaNetX MNXR111749

13. Oleoyl-CoA hydrolase, EC 3.1.2.2
   H2O + Oleoyl-CoA -> H+ + CoA + Oleate  (cytosol)
   KEGG R08176; MetaNetX MNXR111750

14. Linoleoyl-CoA hydrolase, EC 3.1.2.2
   H2O + Linoleoyl-CoA -> 2 H+ + CoA + Linoleate  (cytosol)
   KEGG R08177; MetaNetX MNXR99136

15. rxn11713, EC 3.1.2.2
   H2O + alpha-Linolenoyl-CoA -> 2 H+ + CoA + Linolenate  (cytosol)
   KEGG R08178; MetaNetX MNXR99138

16. rxn11714, EC 3.1.2.2
   H2O + (5Z,8Z,11Z,14Z,17Z)-Icosapentaenoyl-CoA -> 2 H+ + CoA + Eicosapentaenoic acid  (cytosol)
   KEGG R08179; MetaNetX MNXR111751

17. rxn11715, EC 3.1.2.2
   H2O + (4Z,7Z,10Z,13Z,16Z,19Z)-Docosahexaenoyl-CoA -> 2 H+ + CoA + Docosahexaenoic acid  (cytosol)
   KEGG R08180; MetaNetX MNXR111752

18. rxn11716, EC 3.1.2.2
   H2O + gamma-Linolenoyl-CoA -> 2 H+ + CoA + Gamolenic acid  (cytosol)
   KEGG R08181; MetaNetX MNXR111753

19. rxn11717, EC 3.1.2.2
   H2O + 8,11,14-Icosatrienoyl-CoA -> 2 H+ + CoA + 8,11,14-Icosatrienoate  (cytosol)
   KEGG R08182; MetaNetX MNXR111754

20. rxn11718, EC 3.1.2.2
   H2O + Arachidonyl-CoA -> 2 H+ + CoA + Arachidonate  (cytosol)
   KEGG R08183; MetaNetX MNXR111755

21. RXN-9548, EC 3.1.2.14
   H2O + Stearoyl-[acyl-carrier protein] -> H+ + ACP + ocdca  (cytosol)

Subsystem: bacterial bioluminescence